One subsystem of AGORA2 Salmonella enterica subsp enterica serovar Enteritidis str CDC 2010K 1010, a genome-scale metabolic model of Salmonella enterica subsp enterica serovar Enteritidis str CDC 2010K 1010, version 2.01: 16 reactions and 16 genes.

1. N-Acetylglucosamine Kinase, EC 2.7.1.59
   N-acetyl-D-glucosamine + ATP => N-acetyl-D-glucosamine 6-phosphate(2-) + ADP + H+  (cytosol)

2. N-Acetylglucosamine-6-Phosphate Deacetylase, EC 3.5.1.25
   N-acetyl-D-glucosamine 6-phosphate(2-) + H2O => Acetate + D-Glucosamine 6-phosphate  (cytosol)
   Genes: SEEE1010_RS39865

3. Glucosamine-6-Phosphate Deaminase, EC 3.5.99.6
   D-Glucosamine 6-phosphate + H2O => D-Fructose 6-phosphate + Ammonium  (cytosol)
   Genes: SEEE1010_RS39860

4. Glutamine-Fructose-6-Phosphate Transaminase, EC 2.6.1.16
   D-Fructose 6-phosphate + L-glutamine => D-Glucosamine 6-phosphate + L-glutamate  (cytosol)
   Genes: 885382.3.121.peg or 885382.3.3917.peg

5. N-acetylmannosamine 6-phosphate epimerase, EC 5.1.3.9
   N-acetyl-D-mannosamine 6-phosphate(2-) <=> N-acetyl-D-glucosamine 6-phosphate(2-)  (cytosol)
   Genes: SEEE1010_RS45045 or SEEE1010_RS34060

6. N-Acetylneuraminate lyase, EC 4.1.3.3
   N-acetylneuraminate => N-acetyl-D-mannosamine + Pyruvate  (cytosol)
   Genes: SEEE1010_RS34050

7. N-Acetyl-D-Mannosamine Kinase, EC 2.7.1.60
   N-acetyl-D-mannosamine + ATP => N-acetyl-D-mannosamine 6-phosphate(2-) + ADP + H+  (cytosol)
   Genes: SEEE1010_RS34065

8. UDP-N-acetyl-D-glucosamine 2-epimerase (Hydrolysis), EC 3.2.1.183, 5.1.3.14, 5.1.3.7
   H2O + UDP-N-acetyl-alpha-D-glucosamine(2-) <=> N-acetyl-D-mannosamine + H+ + UDP  (cytosol)
   Genes: SEEE1010_RS32650

9. CDPglucose 4,6-hydro-lyase, EC 4.2.1.45
   CDPglucose => CDP-4-dehydro-6-deoxy-D-glucose + H2O  (cytosol)
   Genes: SEEE1010_RS29730

10. Hexokinase (D-Glucosamine:ATP), EC 2.7.1.1, 2.7.1.8
   ATP + D-Glucosamine => ADP + D-Glucosamine 6-phosphate + H+  (cytosol)

11. UDP-N-Acetylglucosamine Diphosphorylase, EC 2.7.7.23
   N-Acetyl-D-glucosamine 1-phosphate + H+ + UTP => Diphosphate + UDP-N-acetyl-alpha-D-glucosamine(2-)  (cytosol)
   Genes: 885382.3.3916_5_4.peg

12. UDP-N-acetylglucosamine 2-epimerase, EC 5.1.3.14
   UDP-N-acetyl-alpha-D-glucosamine(2-) <=> UDP-N-acetyl-D-mannosamine  (cytosol)
   Genes: SEEE1010_RS32650

13. UDP-N-acetyl-D-mannosamine oxidoreductase, EC 1.1.1.336
   H2O + 2 NAD+ + UDP-N-acetyl-D-mannosamine => 3 H+ + 2 NADH + UDP-N-acetyl-D-mannosaminouronate  (cytosol)
   Genes: SEEE1010_RS32645

14. UDP-N-Acetylglucosamine 4-Epimerase, EC 5.1.3.7
   UDP-N-acetyl-alpha-D-glucosamine(2-) <=> UDP-N-acetyl-D-galactosamine(2-)  (cytosol)
   Genes: SEEE1010_RS39535 or (SEEE1010_RS29740 or SEEE1010_RS39535)

15. UDP-N-acetylglucosamine acyltransferase, EC 2.3.1.129
   (R)-3-Hydroxytetradecanoyl-[acyl-carrier protein] + UDP-N-acetyl-alpha-D-glucosamine(2-) <=> acyl carrier protein + UDP-3-O-(3-hydroxytetradecanoyl)-N-acetylglucosamine  (cytosol)
   Genes: SEEE1010_RS33665

16. UDP-N-acetylglucosamine 1-carboxyvinyltransferase (EC 2.5.1.7)
   Phosphoenolpyruvate + UDP-N-acetyl-alpha-D-glucosamine(2-) <=> phosphate + UDP-N-acetyl-3-O-(1-carboxyvinyl)-D-glucosamine  (cytosol)
   Genes: SEEE1010_RS34210

Genes: SEEE1010_RS34050, SEEE1010_RS39865, SEEE1010_RS45045, SEEE1010_RS34060, SEEE1010_RS34065, SEEE1010_RS29730, SEEE1010_RS39860, 885382.3.121.peg, 885382.3.3917.peg, SEEE1010_RS32645, SEEE1010_RS32650, SEEE1010_RS39535, SEEE1010_RS29740, SEEE1010_RS33665, SEEE1010_RS34210, 885382.3.3916_5_4.peg

Subsystem: Aminosugar metabolism